Citric Acid Cycle in an organism or community that the file does not name
Subsystem of bin_10_unicycler (gzampieri/coco_paper), a genome-scale metabolic model of an organism or community that the file does not name. It holds 3 reactions and 3 genes.
The model file names no subsystems; reactions are grouped by the subsystem or pathway that their identifiers have in BiGG, VMH, KEGG or MetaCyc, so a group may be only a fragment of its pathway.

1. ATP-Citrate lyase (ACITL), EC 4.1.3.6
   ATP + Citrate + CoA -> Acetyl-CoA + ADP + Oxaloacetate + Phosphate  (cytosol)

2. Malate dehydrogenase (MDH), EC 1.1.1.37
   L-Malate + NAD+ <-> H+ + NADH + Oxaloacetate  (cytosol)
   Genes: bin_10_unicycler__2_200

3. Fumarase (FUM), EC 4.2.1.2
   Fumarate + H2O <-> L-Malate  (cytosol)
   Genes: bin_10_unicycler__13_8 and bin_10_unicycler__13_9

Genes: bin_10_unicycler__13_8, bin_10_unicycler__13_9, bin_10_unicycler__2_200